Selenocompound metabolism in Moorella thermoacetica (strain ATCC 39073)
Subsystem of Path2Models BMID000000141240, a genome-scale metabolic model of Moorella thermoacetica (strain ATCC 39073). It holds 8 reactions and 16 genes.
The model assigns no subsystems; reactions are grouped by the KEGG pathway of their KEGG reaction, so a group may be only a fragment of its pathway. Arrows are two-way because the pipeline did not curate directions.

- 2 H(+) + 3 H2O + 3 NADP(+) + hydrogen selenide <=> 5 H(+) + selenous acid + 3 NADPH in the intracellular. Hydrogen selenide:NADP+ oxidoreductase (EC 1.8.1.2, 1.8.1.9), encoded by Moth_2420.
- selenic acid + AH2 <=> selenous acid + H2O + an oxidized electron acceptor in the intracellular. selenite:reduced acceptor oxidoreductase (EC 1.97.1.9), encoded by Moth_1949.
- H2O + ATP + hydrogen selenide <=> H(+) + selenophosphate + AMP + phosphate in the intracellular. ATP:selenide, water phosphotransferase (EC 2.7.9.3), encoded by Moth_1625 or MetaCyc_GH0A_1683_MONOMER.
- H(+) + phosphate + L-selenocysteinyl-tRNA(Sec) <=> selenophosphate + L-seryl-tRNA(Sec) in the intracellular. selenophosphate:L-seryl-tRNASec selenium transferase (EC 2.9.1.1), encoded by Moth_2504 or MetaCyc_GH0A_2595_MONOMER.
- diphosphate(3-) + AMP + Sem-tRNA(Met) <=> L-selenomethionine + ATP + tRNA(Met) in the intracellular. Selenomethionine:tRNAMet ligase (AMP-forming) (EC 6.1.1.10), encoded by Moth_0048.
- 5 H(+) + L-selenomethionine + tetrahydropteroyltri-L-glutamate(4-) <=> 5 H(+) + selenohomocysteine + 5-methyltetrahydropteroyltri-L-glutamate(4-) in the intracellular. 5-methyltetrahydropteroyltri-L-glutamate:L-selenohomocysteine Se-methyltransferase (EC 2.1.1.13, 2.1.1.14), encoded by Moth_0385 or Moth_0387 or Moth_1207 or Moth_1208 or Moth_1316 or Moth_1318 or Moth_2115.
- 2 H(+) + NH4(+) + pyruvate + selenohomocysteine <=> 2 H(+) + L-selenocystathionine + H2O in the intracellular. Selenocystathionine L-homocysteine-lyase (deaminating) (EC 4.4.1.8), encoded by Moth_1990 or MetaCyc_GH0A_2066_MONOMER.
- 2 H2O + 2 NADP(+) + methylselenol <=> 2 H(+) + Methylselenic acid + 2 NADPH in the intracellular. methaneselenol:NADP+ oxidoreductase (EC 1.8.1.9), encoded by Moth_2420.